One subsystem of iCN718 strain model 1100841.3, a genome-scale metabolic model of Acinetobacter baumannii strain 1100841.3: 3 reactions and 5 genes.

- 2-Aminoethylphosphonate + Pyruvate ⇌ Phosphonoacetaldehyde + L-Alanine in the cytosol. 2 aminoethylphosphonate pyruvate transaminase (EC 2.6.1.37), encoded by ABAYE2318.
- Phosphonoacetaldehyde + H2O ⇌ Acetaldehyde + Phosphate in the cytosol. Phosphonoacetaldehyde hydrolase (EC 3.11.1.1), encoded by ABAYE2317.
- 2-Aminoethylphosphonate + N-acylsphingosine ⇌ CMP C9H12N3O8P + Ceramide 1-phosphate(2-) in the cytosol. CERMT, encoded by ABAYE1103 or ABAYE3258 or ABAYE3750.

Genes: ABAYE2318, ABAYE2317, ABAYE1103, ABAYE3258, ABAYE3750

Subsystem: Aminophosphonate metabolism